# Phosphatidylcholine Biosynthesis PC(24:0/22:6(4Z,7Z,10Z,13Z,16Z,19Z)) (SMP0150506, PW152175)

Organism: Bos taurus
Category: Metabolite Pathway / Metabolic
Propagated by homology from SMP0015024

## Description
Phosphatidylcholines (PC) are a class of phospholipids that incorporate a phosphocholine headgroup into a diacylglycerol backbone. They are the most abundant phospholipid in eukaryotic cell membranes and has both structural and signalling roles. In eukaryotes, there exist two phosphatidylcholine biosynthesis pathways: the Kennedy pathway and the methylation pathway. The Kennedy pathway begins with the direct phosphorylation of free choline into phosphocholine followed by conversion into CDP-choline and subsequently phosphatidylcholine. It is the major synthesis route in animals. The methylation pathway involves the 3 successive methylations of phosphatidylethanolamine to form phosphatidylcholine. The first reaction of the Kennedy pathway involves the cytosol-localized enzyme choline/ethanolamine kinase catalyzing the conversion of choline into phosphocholine. Second, choline-phosphate cytidylyltransferase, localized to the endoplasmic reticulum membrane, catalyzes the conversion of phosphocholine to CDP-choline. Last, choline/ethanolaminephosphotransferase catalyzes phosphatidylcholine biosynthesis from CDP-choline. It requires either magnesium or manganese ions as cofactors. A parallel Kennedy pathway forms phosphatidylethanolamine from ethanolamine - the only difference being a different enzyme, ethanolamine-phosphate cytidylyltransferase, catalyzing the second step. Phosphatidylethanolamine is also synthesized from phosphatidylserine in the mitochondrial membrane by phosphatidylserine decarboxylase. Phosphatidylethanolamine funnels into the methylation pathway in which phosphatidylethanolamine N-methyltransferase (PEMT) then catalyzes three sequential N-methylation steps to convert phosphatidylethanolamine to phosphatidylcholine. PEMT uses S-adenosyl-L-methionine as a methyl donor.

## Proteins
Ethanolamine-phosphate cytidylyltransferase (PCYT2, Q5EA75); Phosphatidylethanolamine N-methyltransferase (PEMT, Q7YRH6); Choline-phosphate cytidylyltransferase; Choline/ethanolamine kinase; Choline/EthanolaminePhosphoTransferase

## Genes in the diagram
CHKA, CHPT1

## Metabolites
Adenosine diphosphate; Adenosine triphosphate; Carbon dioxide; CDP-Choline; CDP-ethanolamine; Choline; Cytidine monophosphate; Cytidine triphosphate; DG(24:0/22:6(4Z,7Z,10Z,13Z,16Z,19Z)/0:0); Ethanolamine; Hydrogen Ion; O-Phosphoethanolamine; PC(24:0/22:6(4Z,7Z,10Z,13Z,16Z,19Z)); PE(24:0/22:6(4Z,7Z,10Z,13Z,16Z,19Z)); PE-NMe(24:0/22:6(4Z,7Z,10Z,13Z,16Z,19Z)); PE-NMe2(24:0/22:6(4Z,7Z,10Z,13Z,16Z,19Z)); Phosphorylcholine; PS(24:0/22:6(4Z,7Z,10Z,13Z,16Z,19Z)); Pyrophosphate; S-Adenosylhomocysteine; S-Adenosylmethionine

## Reactions among these elements
1. Ethanolamine + Adenosine triphosphate => O-Phosphoethanolamine + Adenosine diphosphate + Hydrogen Ion; enzyme: Choline/ethanolamine kinase
2. Cytidine triphosphate + O-Phosphoethanolamine => Pyrophosphate + CDP-ethanolamine; enzyme: Ethanolamine-phosphate cytidylyltransferase (PCYT2)
3. CDP-ethanolamine + DG(24:0/22:6(4Z,7Z,10Z,13Z,16Z,19Z)/0:0) => Cytidine monophosphate + PE(24:0/22:6(4Z,7Z,10Z,13Z,16Z,19Z)); enzyme: Choline/ethanolaminephosphotransferase
4. S-Adenosylmethionine + PE(24:0/22:6(4Z,7Z,10Z,13Z,16Z,19Z)) => S-Adenosylhomocysteine + PE-NMe(24:0/22:6(4Z,7Z,10Z,13Z,16Z,19Z)); enzyme: Phosphatidylethanolamine N-methyltransferase
5. PE-NMe(24:0/22:6(4Z,7Z,10Z,13Z,16Z,19Z)) + S-Adenosylmethionine => PE-NMe2(24:0/22:6(4Z,7Z,10Z,13Z,16Z,19Z)) + S-Adenosylhomocysteine; enzyme: Phosphatidylethanolamine N-methyltransferase
6. S-Adenosylmethionine + PE-NMe2(24:0/22:6(4Z,7Z,10Z,13Z,16Z,19Z)) => S-Adenosylhomocysteine + PC(24:0/22:6(4Z,7Z,10Z,13Z,16Z,19Z)); enzyme: Phosphatidylethanolamine N-methyltransferase
7. Choline + Adenosine triphosphate => Phosphorylcholine + Adenosine diphosphate; enzyme: Choline/ethanolamine kinase
8. Phosphorylcholine + Cytidine triphosphate + Hydrogen Ion => CDP-Choline + Pyrophosphate; enzyme: Choline-phosphate cytidylyltransferase (PCYT2)
9. CDP-Choline + DG(24:0/22:6(4Z,7Z,10Z,13Z,16Z,19Z)/0:0) => Cytidine monophosphate + Hydrogen Ion + PC(24:0/22:6(4Z,7Z,10Z,13Z,16Z,19Z)); enzyme: Choline/ethanolaminephosphotransferase
10. Phosphorylcholine => CDP-Choline; enzyme: Choline-phosphate cytidylyltransferase A (PCYT2)
11. PS(24:0/22:6(4Z,7Z,10Z,13Z,16Z,19Z)) => PE(24:0/22:6(4Z,7Z,10Z,13Z,16Z,19Z)) + Carbon dioxide; enzyme: Phosphatidylserine decarboxylase

## References
PMID 16305752, PMID 19393038, PMID 6859873